blankName (saracardoso/Metabolic_Models): Leukotriene metabolism (part 2 of 2)
Organism: Homo sapiens
169 reactions and 205 genes.

- 5-oxo-12(R)-hydroxy-eicosa-(8E,10E,14Z)-trienoyl-CoA + O2 => 5-oxo-12(R)-hydroxy-eicosa-(2E,8E,10E,14Z)-tetraenoyl-CoA + H2O2 in the mitochondria. MAR01161 (EC 1.3.3.6), encoded by ACOX3 or ACOX1. PMID 7649996.
- 5-oxo-12(R)-hydroxy-eicosa-(2E,8E,10E,14Z)-tetraenoyl-CoA + H2O => 3(S),12(R)-dihydroxy-5-oxo-eicosa-(8E,10E,14Z)-trienoyl-CoA in the mitochondria. MAR01163 (EC 4.2.1.17), encoded by HADHA and EHHADH and ECHS1. PMID 7649996.
- 3(S),12(R)-dihydroxy-5-oxo-eicosa-(8E,10E,14Z)-trienoyl-CoA + NAD+ => 3,5-dioxo-12(R)-hydroxy-eicosa-(8E,10E,14Z)-trienoyl-CoA + H+ + NADH in the mitochondria. MAR01165 (EC 1.1.1.35, 1.1.1.211), encoded by HSD17B10 and HADHA and HADH. PMID 7649996.
- 3,5-dioxo-12(R)-hydroxy-eicosa-(8E,10E,14Z)-trienoyl-CoA + CoA => 3-oxo-10(R)-hydroxy-octadeca-(6E,8E,12Z)-trienoyl-CoA + acetyl-CoA in the mitochondria. MAR01167 (EC 2.3.1.16, 1.1.1.211), encoded by HADHA and HADHB and ACAA2. PMID 7649996.
- 3-oxo-10(R)-hydroxy-octadeca-(6E,8E,12Z)-trienoyl-CoA + H2O => 3-oxo-10(R)-hydroxy-octadeca-(6E,8E,12Z)-trienoate + CoA + H+ in the mitochondria. MAR01170 (EC 3.1.2.2), encoded by ACOT7 or ACOT2 or BAAT or ACOT4 or ACOT1 or ACOT6. PMID 11673457.
- 5-oxo-12(R)-hydroxy-eicosa-(8E,10E,14Z)-trienoyl-CoA + O2 => 5-oxo-12(R)-hydroxy-eicosa-(2E,8E,10E,14Z)-tetraenoyl-CoA + H2O2 in the peroxisome. MAR01162 (EC 1.3.3.6), encoded by ACOX3 or ACOX1. PMID 7649996.
- 5-oxo-12(R)-hydroxy-eicosa-(2E,8E,10E,14Z)-tetraenoyl-CoA + H2O => 3(S),12(R)-dihydroxy-5-oxo-eicosa-(8E,10E,14Z)-trienoyl-CoA in the peroxisome. MAR01164 (EC 4.2.1.17), encoded by HADHA and EHHADH and ECI1 and ECI2. PMID 7649996.
- 3(S),12(R)-dihydroxy-5-oxo-eicosa-(8E,10E,14Z)-trienoyl-CoA + NAD+ => 3,5-dioxo-12(R)-hydroxy-eicosa-(8E,10E,14Z)-trienoyl-CoA + H+ + NADH in the peroxisome. MAR01166 (EC 1.1.1.35, 1.1.1.211), encoded by ACAA1 and EHHADH and HSD17B4. PMID 7649996.
- 3,5-dioxo-12(R)-hydroxy-eicosa-(8E,10E,14Z)-trienoyl-CoA + CoA => 3-oxo-10(R)-hydroxy-octadeca-(6E,8E,12Z)-trienoyl-CoA + acetyl-CoA in the peroxisome. MAR01168 (EC 2.3.1.16), encoded by ACAA1 and MYO5B. PMID 7649996.
- 3-oxo-10(R)-hydroxy-octadeca-(6E,8E,12Z)-trienoyl-CoA + H2O => 3-oxo-10(R)-hydroxy-octadeca-(6E,8E,12Z)-trienoate + CoA + H+ in the peroxisome. MAR01171 (EC 3.1.2.2), encoded by ACOT7 or ACOT2 or BAAT or ACOT4 or ACOT1 or ACOT6. PMID 11673457.
- 5-oxo-(6E)-12-epi-LTB4 <=> 5-oxo-12-HETE in the cytosol. MAR01186, no gene assigned. PMID 1326548, 7929234.
- 5-oxo-(6E)-12-epi-LTB4 + H+ + NADPH <=> 6-trans-12-epi-LTB4 + NADP+ in the cytosol. MAR01190 (EC 1.1.1.184), encoded by DHRS4 or CBR1 or CBR3. PMID 9694844.
- 5-oxo-(6E)-12-epi-LTB4 + H+ + NADPH <=> 6-trans-12-epi-LTB4 + NADP+ in the mitochondria. MAR01191 (EC 1.1.1.184), encoded by DHRS4 or CBR1 or CBR3. PMID 9694844.
- 5-oxo-(6E)-12-epi-LTB4 + H+ + NADPH <=> 6-trans-12-epi-LTB4 + NADP+ in the peroxisome. MAR01192 (EC 1.1.1.184), encoded by DHRS4 or CBR1 or CBR3. PMID 9694844.
- 5-oxo-(6E)-12-epi-LTB4 + H+ + NADPH <=> 6,7-dihydro-5-oxo-12-epi-LTB4 + NADP+ in the cytosol. MAR01193 (EC 1.14.14.1), encoded by CYP3A43 or CYP2D6 or CYP3A5 or CYP2C18 or CYP2E1 or CYP2J2 or CYP19A1 or CYP1B1 or CYP2C9 or CYP2C8 or CYP1A1 or CYP1A2 or CYP4B1 or CYP2U1 or CYP3A4 or CYP3A7 or CYP2C19 or CYP2S1 or CYP4F11 or CYP4Z1 or CYP4F12 or CYP4X1 or CYP4F8 or CYP2B6 or CYP2F1 or CYP2A13 or CYP2A7 or CYP2A6 or CYP3A7-CYP3A51P. PMID 9694844.
- 6,7-dihydro-12-epi-LTB4 + NADP+ <=> 6,7-dihydro-5-oxo-12-epi-LTB4 + H+ + NADPH in the cytosol. MAR01197, no gene assigned.
- 5-oxo-12(S)-hydroxy-eicosa-(8E,10E,14Z)-trienoyl-CoA + AMP + PPi <=> 6,7-dihydro-5-oxo-12-epi-LTB4 + ATP + CoA in the cytosol. MAR01200 (EC 6.2.1.3), encoded by ACSL4 or ACSBG1 or ACSL3 or ACSBG2 or SLC27A2 or ACSL1 or ACSL6 or ACSL5 or MEIKIN. PMID 9784915.
- 5-oxo-(6E)-12-epi-LTB4 + H+ + NADPH <=> 6,7-dihydro-5-oxo-12-epi-LTB4 + NADP+ in the mitochondria. MAR01194 (EC 1.14.14.1), encoded by CYP3A43 or CYP2D6 or CYP3A5 or CYP2C18 or CYP2E1 or CYP2J2 or CYP19A1 or CYP1B1 or CYP2C9 or CYP2C8 or CYP1A1 or CYP1A2 or CYP4B1 or CYP2U1 or CYP3A4 or CYP3A7 or CYP2C19 or CYP2S1 or CYP4F11 or CYP4Z1 or CYP4F12 or CYP4X1 or CYP4F8 or CYP2B6 or CYP2F1 or CYP2A13 or CYP2A7 or CYP2A6 or CYP3A7-CYP3A51P. PMID 9694844.
- 6,7-dihydro-12-epi-LTB4 + NADP+ <=> 6,7-dihydro-5-oxo-12-epi-LTB4 + H+ + NADPH in the mitochondria. MAR01198, no gene assigned.
- 5-oxo-12(S)-hydroxy-eicosa-(8E,10E,14Z)-trienoyl-CoA + AMP + PPi <=> 6,7-dihydro-5-oxo-12-epi-LTB4 + ATP + CoA in the mitochondria. MAR01201 (EC 6.2.1.3), encoded by ACSL4 or ACSBG1 or ACSL3 or ACSBG2 or SLC27A2 or ACSL1 or ACSL6 or ACSL5 or MEIKIN. PMID 9784915.
- 5-oxo-(6E)-12-epi-LTB4 + H+ + NADPH <=> 6,7-dihydro-5-oxo-12-epi-LTB4 + NADP+ in the endoplasmic reticulum. MAR01195 (EC 1.14.14.1), encoded by CYP3A43 or CYP2D6 or CYP3A5 or CYP2C18 or CYP2E1 or CYP2J2 or CYP19A1 or CYP1B1 or CYP2C9 or CYP2C8 or CYP1A1 or CYP1A2 or CYP4B1 or CYP2U1 or CYP3A4 or CYP3A7 or CYP2C19 or CYP2S1 or CYP4F11 or CYP4Z1 or CYP4F12 or CYP4X1 or CYP4F8 or CYP2B6 or CYP2F1 or CYP2A13 or CYP2A7 or CYP2A6 or CYP3A7-CYP3A51P. PMID 9694844.
- 5-oxo-12(S)-hydroxy-eicosa-(8E,10E,14Z)-trienoyl-CoA + AMP + PPi <=> 6,7-dihydro-5-oxo-12-epi-LTB4 + ATP + CoA in the endoplasmic reticulum. MAR01202 (EC 6.2.1.3), encoded by ACSL4 or ACSBG1 or ACSL3 or ACSBG2 or SLC27A2 or ACSL1 or ACSL6 or ACSL5 or MEIKIN. PMID 9784915.
- 5-oxo-(6E)-12-epi-LTB4 + H+ + NADPH <=> 6,7-dihydro-5-oxo-12-epi-LTB4 + NADP+ in the peroxisome. MAR01196 (EC 1.14.14.1), encoded by CYP3A43 or CYP2D6 or CYP3A5 or CYP2C18 or CYP2E1 or CYP2J2 or CYP19A1 or CYP1B1 or CYP2C9 or CYP2C8 or CYP1A1 or CYP1A2 or CYP4B1 or CYP2U1 or CYP3A4 or CYP3A7 or CYP2C19 or CYP2S1 or CYP4F11 or CYP4Z1 or CYP4F12 or CYP4X1 or CYP4F8 or CYP2B6 or CYP2F1 or CYP2A13 or CYP2A7 or CYP2A6 or CYP3A7-CYP3A51P. PMID 9694844.
- 6,7-dihydro-12-epi-LTB4 + NADP+ <=> 6,7-dihydro-5-oxo-12-epi-LTB4 + H+ + NADPH in the peroxisome. MAR01199, no gene assigned.
- 5-oxo-12(S)-hydroxy-eicosa-(8E,10E,14Z)-trienoyl-CoA + AMP + PPi <=> 6,7-dihydro-5-oxo-12-epi-LTB4 + ATP + CoA in the peroxisome. MAR01203 (EC 6.2.1.3), encoded by ACSL4 or ACSBG1 or ACSL3 or ACSBG2 or SLC27A2 or ACSL1 or ACSL6 or ACSL5 or MEIKIN. PMID 9784915.
- 5-oxo-12(S)-hydroxy-eicosa-(8E,10E,14Z)-trienoyl-CoA + O2 => 5-oxo-12(S)-hydroxy-eicosa-(2E,8E,10E,14Z)-tetraenoyl-CoA + H2O2 in the mitochondria. MAR01204 (EC 1.3.3.6), encoded by ACOX3 or ACOX1. PMID 7649996.
- 5-oxo-12(S)-hydroxy-eicosa-(2E,8E,10E,14Z)-tetraenoyl-CoA + H2O => 3(S),12(S)-dihydroxy-5-oxo-eicosa-(8E,10E,14Z)-trienoyl-CoA in the mitochondria. MAR01206 (EC 4.2.1.17), encoded by HADHA and EHHADH and ECHS1. PMID 7649996.
- 3(S),12(S)-dihydroxy-5-oxo-eicosa-(8E,10E,14Z)-trienoyl-CoA + NAD+ => 3,5-dioxo-12(S)-hydroxy-eicosa-(8E,10E,14Z)-trienoyl-CoA + H+ + NADH in the mitochondria. MAR01208 (EC 1.1.1.35, 1.1.1.211), encoded by HSD17B10 and HADHA and HADH. PMID 7649996.
- 3,5-dioxo-12(S)-hydroxy-eicosa-(8E,10E,14Z)-trienoyl-CoA + CoA => 3-oxo-10(S)-hydroxy-octadeca-(6E,8E,12Z)-trienoyl-CoA + acetyl-CoA in the mitochondria. MAR01210 (EC 2.3.1.16, 1.1.1.211), encoded by HADHA and HADHB and ACAA2. PMID 7649996.
- 3-oxo-10(S)-hydroxy-octadeca-(6E,8E,12Z)-trienoyl-CoA + H2O => 3-oxo-10(S)-hydroxy-octadeca-(6E,8E,12Z)-trienoate + CoA + H+ in the mitochondria. MAR01212 (EC 3.1.2.2), encoded by ACOT7 or ACOT2 or BAAT or ACOT4 or ACOT1 or ACOT6. PMID 11673457.
- 5-oxo-12(S)-hydroxy-eicosa-(8E,10E,14Z)-trienoyl-CoA + O2 => 5-oxo-12(S)-hydroxy-eicosa-(2E,8E,10E,14Z)-tetraenoyl-CoA + H2O2 in the peroxisome. MAR01205 (EC 1.3.3.6), encoded by ACOX3 or ACOX1. PMID 7649996.
- 5-oxo-12(S)-hydroxy-eicosa-(2E,8E,10E,14Z)-tetraenoyl-CoA + H2O => 3(S),12(S)-dihydroxy-5-oxo-eicosa-(8E,10E,14Z)-trienoyl-CoA in the peroxisome. MAR01207 (EC 4.2.1.17), encoded by HADHA and EHHADH and ECI1 and ECI2. PMID 7649996.
- 3(S),12(S)-dihydroxy-5-oxo-eicosa-(8E,10E,14Z)-trienoyl-CoA + NAD+ => 3,5-dioxo-12(S)-hydroxy-eicosa-(8E,10E,14Z)-trienoyl-CoA + H+ + NADH in the peroxisome. MAR01209 (EC 1.1.1.35, 1.1.1.211), encoded by ACAA1 and EHHADH and HSD17B4. PMID 7649996.
- 3,5-dioxo-12(S)-hydroxy-eicosa-(8E,10E,14Z)-trienoyl-CoA + CoA => 3-oxo-10(S)-hydroxy-octadeca-(6E,8E,12Z)-trienoyl-CoA + acetyl-CoA in the peroxisome. MAR01211 (EC 2.3.1.16), encoded by ACAA1 and MYO5B. PMID 7649996.
- 3-oxo-10(S)-hydroxy-octadeca-(6E,8E,12Z)-trienoyl-CoA + H2O => 3-oxo-10(S)-hydroxy-octadeca-(6E,8E,12Z)-trienoate + CoA + H+ in the peroxisome. MAR01213 (EC 3.1.2.2), encoded by ACOT7 or ACOT2 or BAAT or ACOT4 or ACOT1 or ACOT6. PMID 11673457.
- 20-COOH-10,11-dihydro-LTB4 + NADP+ => 20-COOH-LTB4 + H+ + NADPH in the mitochondria. MAR01245 (EC 1.1.1.184), encoded by DHRS4 or CBR1 or CBR3. PMID 9862787, 8847485. Closed in the default model.
- 20-COOH-LTB4 + CoA + FAD + H2O + NAD+ => 18-COOH-LTB4 + acetyl-CoA + FADH2 + H+ + NADH in the mitochondria. MAR01247, no gene assigned.
- 20-COOH-LTB4 + ATP + CoA <=> 20-CoA-20-oxo-LTB4 + AMP + PPi in the mitochondria. MAR01249 (EC 6.2.1.3), encoded by ACSL4 or ACSBG1 or ACSL3 or ACSBG2 or SLC27A2 or ACSL1 or ACSL6 or ACSL5 or MEIKIN. PMID 9784915.
- 20-CoA-20-oxo-LTB4 + O2 => (18E)-20-oxo-20-CoA-LTB4 + H2O2 in the mitochondria. MAR01253 (EC 1.3.3.6), encoded by ACOX3 or ACOX1. PMID 12054595.
- (18E)-20-oxo-20-CoA-LTB4 + H2O => 20-CoA-20-oxo-18r-hydroxy-LTB4 in the mitochondria. MAR01255 (EC 4.2.1.17), encoded by HADHA and EHHADH and ECHS1. PMID 12054595.
- 20-CoA-20-oxo-18r-hydroxy-LTB4 + NAD+ => 18,20-dioxo-20-CoA-LTB4 + H+ + NADH in the mitochondria. MAR01257 (EC 1.1.1.35, 1.1.1.211), encoded by HSD17B10 and HADHA and HADH. PMID 12054595.
- 18,20-dioxo-20-CoA-LTB4 + CoA => 18-CoA-18-oxo-dinor-LTB4 + acetyl-CoA in the mitochondria. MAR01259 (EC 2.3.1.16, 1.1.1.211), encoded by HADHA and HADHB and ACAA2. PMID 12054595.
- 18-CoA-18-oxo-dinor-LTB4 + H2O => CoA + H+ + omega-carboxy-trinor-LTB4 in the mitochondria. MAR01261 (EC 3.1.2.2), encoded by ACOT7 or ACOT2 or BAAT or ACOT4 or ACOT1 or ACOT6. PMID 11673457.
- 20-COOH-10,11-dihydro-LTB4 + NADP+ => 20-COOH-LTB4 + H+ + NADPH in the peroxisome. MAR01246 (EC 1.1.1.184), encoded by DHRS4 or CBR1 or CBR3. PMID 9862787, 8847485. Closed in the default model.
- 20-COOH-LTB4 + ATP + CoA <=> 20-CoA-20-oxo-LTB4 + AMP + PPi in the peroxisome. MAR01251 (EC 6.2.1.3), encoded by ACSL4 or ACSBG1 or ACSL3 or ACSBG2 or SLC27A2 or ACSL1 or ACSL6 or ACSL5 or MEIKIN. PMID 9784915.
- 20-CoA-20-oxo-LTB4 + O2 => (18E)-20-oxo-20-CoA-LTB4 + H2O2 in the peroxisome. MAR01254 (EC 1.3.3.6), encoded by ACOX3 or ACOX1. PMID 12054595.
- (18E)-20-oxo-20-CoA-LTB4 + H2O => 20-CoA-20-oxo-18r-hydroxy-LTB4 in the peroxisome. MAR01256 (EC 4.2.1.17), encoded by HADHA and EHHADH and ECI1 and ECI2. PMID 12054595.
- 20-CoA-20-oxo-18r-hydroxy-LTB4 + NAD+ => 18,20-dioxo-20-CoA-LTB4 + H+ + NADH in the peroxisome. MAR01258 (EC 1.1.1.35, 1.1.1.211), encoded by ACAA1 and EHHADH and HSD17B4. PMID 12054595.
- 18,20-dioxo-20-CoA-LTB4 + CoA => 18-CoA-18-oxo-dinor-LTB4 + acetyl-CoA in the peroxisome. MAR01260 (EC 2.3.1.16), encoded by ACAA1 and MYO5B. PMID 12054595.
- 18-CoA-18-oxo-dinor-LTB4 + H2O => CoA + H+ + omega-carboxy-trinor-LTB4 in the peroxisome. MAR01262 (EC 3.1.2.2), encoded by ACOT7 or ACOT2 or BAAT or ACOT4 or ACOT1 or ACOT6. PMID 11673457.
- 20-COOH-LTB4 + ATP + CoA => 20-CoA-20-oxo-LTB4 + AMP + PPi in the endoplasmic reticulum. MAR01250 (EC 6.2.1.3), encoded by ACSL4 or ACSBG1 or ACSL3 or ACSBG2 or SLC27A2 or ACSL1 or ACSL6 or ACSL5 or MEIKIN. PMID 9784915. Closed in the default model.
- 10,11-dihydro-LTB4-CoA + AMP + PPi => 10,11-dihydro-LTB4 + ATP + CoA in the mitochondria. MAR01264 (EC 6.2.1.3), encoded by ACSL4 or ACSBG1 or ACSL3 or ACSBG2 or SLC27A2 or ACSL1 or ACSL6 or ACSL5 or MEIKIN. PMID 9784915. Closed in the default model.
- 10,11-dihydro-LTB4-CoA + AMP + PPi => 10,11-dihydro-LTB4 + ATP + CoA in the endoplasmic reticulum. MAR01265 (EC 6.2.1.3), encoded by ACSL4 or ACSBG1 or ACSL3 or ACSBG2 or SLC27A2 or ACSL1 or ACSL6 or ACSL5 or MEIKIN. PMID 9784915. Closed in the default model.
- 10,11-dihydro-LTB4 + H+ + NADPH + O2 => 20-OH-10,11-dihydro-LTB4 + H2O + NADP+ in the endoplasmic reticulum. MAR01235 (EC 1.14.13.30), encoded by CYP4F11 or CYP4F22 or CYP4F2 or CYP4F8 or CYP4F3. PMID 9862787, 8244977. Closed in the default model.
- 20-OH-10,11-dihydro-LTB4 + H+ + NADPH + O2 => 10,11-dihydro-20-dihydroxy-LTB4 + H2O + NADP+ in the endoplasmic reticulum. MAR01237 (EC 1.14.13.30), encoded by CYP4F11 or CYP4F22 or CYP4F2 or CYP4F8 or CYP4F3. PMID 9862787, 8244977. Closed in the default model.
- 10,11-dihydro-20-dihydroxy-LTB4 + H+ + NADPH + O2 => 10,11-dihydro-20-trihydroxy-LTB4 + H2O + NADP+ in the endoplasmic reticulum. MAR01239 (EC 1.14.13.30), encoded by CYP4F11 or CYP4F22 or CYP4F2 or CYP4F8 or CYP4F3. PMID 9862787, 8244977. Closed in the default model.
- 10,11-dihydro-LTB4-CoA + AMP + PPi => 10,11-dihydro-LTB4 + ATP + CoA in the peroxisome. MAR01266 (EC 6.2.1.3), encoded by ACSL4 or ACSBG1 or ACSL3 or ACSBG2 or SLC27A2 or ACSL1 or ACSL6 or ACSL5 or MEIKIN. PMID 9784915. Closed in the default model.
- 10,11-dihydro-LTB4-CoA + O2 => 5(S),12(R)-dihydroxy-eicosa-2,8-trans-6,14-cis-tetraenoyl-CoA + H2O2 in the mitochondria. MAR01270 (EC 1.3.3.6), encoded by ACOX3 or ACOX1. PMID 11368003, 9862787.
- 5(S),12(R)-dihydroxy-eicosa-2,8-trans-6,14-cis-tetraenoyl-CoA + H2O => 3(S),5(S),12(R)-trihydroxy-eicosa-8-trans-6,14-cis-trienoyl-CoA in the mitochondria. MAR01272 (EC 4.2.1.17), encoded by HADHA and EHHADH and ECHS1. PMID 11368003, 9862787.
- 3(S),5(S),12(R)-trihydroxy-eicosa-8-trans-6,14-cis-trienoyl-CoA + NAD+ => 3-oxo-5(S),12(R)-dihydroxy-eicosa-8-trans-6,14-cis-trienoyl-CoA + H+ + NADH in the mitochondria. MAR01274 (EC 1.1.1.35, 1.1.1.211), encoded by HSD17B10 and HADHA and HADH. PMID 11368003, 9862787.
- 3-oxo-5(S),12(R)-dihydroxy-eicosa-8-trans-6,14-cis-trienoyl-CoA + CoA => 3(S),10(R)-OH-octadeca-6-trans-4,12-cis-trienoyl-CoA + acetyl-CoA in the mitochondria. MAR01276 (EC 2.3.1.16, 1.1.1.211), encoded by HADHA and HADHB and ACAA2. PMID 9862787, 11368003.
- 3(S),10(R)-OH-octadeca-6-trans-4,12-cis-trienoyl-CoA + H2O => 3(S),10(R)-OH-octadeca-6-trans-4,12-cis-trienoate + CoA + H+ in the mitochondria. MAR01278 (EC 3.1.2.2), encoded by ACOT7 or ACOT2 or BAAT or ACOT4 or ACOT1 or ACOT6. PMID 11673457.
- 10,11-dihydro-LTB4-CoA + O2 => 5(S),12(R)-dihydroxy-eicosa-2,8-trans-6,14-cis-tetraenoyl-CoA + H2O2 in the peroxisome. MAR01271 (EC 1.3.3.6), encoded by ACOX3 or ACOX1. PMID 11368003, 9862787.
- 5(S),12(R)-dihydroxy-eicosa-2,8-trans-6,14-cis-tetraenoyl-CoA + H2O => 3(S),5(S),12(R)-trihydroxy-eicosa-8-trans-6,14-cis-trienoyl-CoA in the peroxisome. MAR01273 (EC 4.2.1.17), encoded by HADHA and EHHADH and ECI1 and ECI2. PMID 11368003, 9862787.
- 3(S),5(S),12(R)-trihydroxy-eicosa-8-trans-6,14-cis-trienoyl-CoA + NAD+ => 3-oxo-5(S),12(R)-dihydroxy-eicosa-8-trans-6,14-cis-trienoyl-CoA + H+ + NADH in the peroxisome. MAR01275 (EC 1.1.1.35, 1.1.1.211), encoded by ACAA1 and EHHADH and HSD17B4. PMID 11368003, 9862787.
- 3-oxo-5(S),12(R)-dihydroxy-eicosa-8-trans-6,14-cis-trienoyl-CoA + CoA => 3(S),10(R)-OH-octadeca-6-trans-4,12-cis-trienoyl-CoA + acetyl-CoA in the peroxisome. MAR01277 (EC 2.3.1.16), encoded by ACAA1 and MYO5B. PMID 9862787, 11368003.
- 3(S),10(R)-OH-octadeca-6-trans-4,12-cis-trienoyl-CoA + H2O => 3(S),10(R)-OH-octadeca-6-trans-4,12-cis-trienoate + CoA + H+ in the peroxisome. MAR01279 (EC 3.1.2.2), encoded by ACOT7 or ACOT2 or BAAT or ACOT4 or ACOT1 or ACOT6. PMID 11673457.
- 10,11-dihydro-12-epi-LTB4 + NADP+ => 10,11-dihydro-12-oxo-LTB4 + H+ + NADPH in the cytosol. MAR01280 (EC 1.1.1.184), encoded by DHRS4 or CBR1 or CBR3. Closed in the default model.
- 10,11-dihydro-12-epi-LTB4 + NADP+ => 10,11-dihydro-12-oxo-LTB4 + H+ + NADPH in the mitochondria. MAR01281 (EC 1.1.1.184), encoded by DHRS4 or CBR1 or CBR3. Closed in the default model.
- H+ + leukotriene E4 + NADPH + O2 => 20-hydroxy-LTE4 + H2O + NADP+ in the peroxisome. MAR01287 (EC 1.14.13.34), no gene assigned. PMID 12054595.
- 20-hydroxy-LTE4 + NAD+ => 20-oxo-LTE4 + H+ + NADH in the peroxisome. MAR01288 (EC 1.1.1.1), encoded by ADHFE1 or ADH6 or ADH1A or ADH7 or ADH1B or ADH5 or ADH4 or ADH1C. PMID 12054595.
- 20-oxo-LTE4 + H2O + NAD+ => 20-COOH-LTE4 + 2 H+ + NADH in the peroxisome. MAR01289 (EC 1.2.1.3), encoded by ALDH3A2 or ALDH2 or ALDH1B1 or ALDH9A1 or ALDH7A1. PMID 12054595.
- 20-COOH-LTE4-CoA + AMP + PPi <=> 20-COOH-LTE4 + ATP + CoA in the peroxisome. MAR01290 (EC 6.2.1.3), encoded by ACSL4 or ACSBG1 or ACSL3 or ACSBG2 or SLC27A2 or ACSL1 or ACSL6 or ACSL5 or MEIKIN. PMID 9784915.
- 20-COOH-LTE4-CoA + O2 => (18E)-20-oxo-20-CoA-LTE4 + H2O2 in the peroxisome. MAR01291 (EC 1.3.3.6), encoded by ACOX3 or ACOX1. PMID 12054595.
- (18E)-20-oxo-20-CoA-LTE4 + H2O => 18(R)-hydroxy-20-oxo-20-CoA-LTE4 in the peroxisome. MAR01292 (EC 4.2.1.17), encoded by HADHA and EHHADH and ECI1 and ECI2. PMID 12054595.
- 18(R)-hydroxy-20-oxo-20-CoA-LTE4 + NAD+ => 20-COOH-18-oxo-LTE4-CoA + H+ + NADH in the peroxisome. MAR01293 (EC 1.1.1.35, 1.1.1.211), encoded by ACAA1 and EHHADH and HSD17B4. PMID 12054595, 12054595.
- 20-COOH-18-oxo-LTE4-CoA + CoA => acetyl-CoA + omega-COOH-dinor-LTE4-CoA in the peroxisome. MAR01294 (EC 2.3.1.16), encoded by ACAA1 and MYO5B. PMID 12054595.
- 18-COOH-LTE4 + CoA + H+ <=> H2O + omega-COOH-dinor-LTE4-CoA in the peroxisome. MAR01295 (EC 3.1.2.2), encoded by ACOT7 or ACOT2 or BAAT or ACOT4 or ACOT1 or ACOT6. PMID 11673457.
- O2 + omega-COOH-dinor-LTE4-CoA => 18-COOH-(16E)-dinor-LTE5-CoA + H2O2 in the peroxisome. MAR01296 (EC 1.3.3.6), encoded by ACAA1 or ACOX3 or ACOX1 or ACOX2. PMID 12054595.
- 18-COOH-(15E)-dinor-LTE4-CoA + NADP+ <=> 18-COOH-(16E)-dinor-LTE5-CoA + H+ + NADPH in the peroxisome. MAR01297 (EC 1.3.1.34), encoded by DECR1 or DECR2. PMID 12054595.
- 16e-18-oxo-18-CoA-dinor-LTE4 <=> 18-COOH-(15E)-dinor-LTE4-CoA in the peroxisome. MAR01298 (EC 5.3.3.8), encoded by HADHA and EHHADH and ECI1 and ECI2. PMID 12054595.
- 16e-18-oxo-18-CoA-dinor-LTE4 + H2O => 16(S)-hydroxy-18-oxo-18-CoA-LTE4 in the peroxisome. MAR01299 (EC 4.2.1.17), encoded by HADHA and EHHADH and ECI1 and ECI2. PMID 12054595.
- 16(S)-hydroxy-18-oxo-18-CoA-LTE4 + NAD+ => 16,18-oxo-18-CoA-dinor-LTE4 + H+ + NADH in the peroxisome. MAR01300 (EC 1.1.1.35, 1.1.1.211), encoded by ACAA1 and EHHADH and HSD17B4. PMID 12054595, 12054595.
- 16e-18-oxo-18-CoA-dinor-LTE4 + CoA + H2O => acetyl-CoA + 5 H+ + omega-COOH-tetranor-LTE3-CoA in the peroxisome. MAR01301 (EC 2.3.1.16), encoded by ACAA1 and MYO5B.
- 3 H+ + O2 + omega-COOH-tetranor-LTE3-CoA => (13E)-tetranor-16-oxo-16-CoA-LTE4 + H2O2 in the peroxisome. MAR01303 (EC 1.3.3.6), encoded by ACOX3 or ACOX1.
- (13E)-tetranor-16-oxo-16-CoA-LTE4 + H2O => (13E)-tetranor-16-carboxy-LTE4 + CoA + H+ in the peroxisome. MAR01304 (EC 3.1.2.2), encoded by ACOT7 or ACOT2 or BAAT or ACOT4 or ACOT1 or ACOT6. PMID 11673457.